L-arginine biosynthesis IV (archaebacteria) in an organism or community that the file does not name
Subsystem of C_beijerinckii_13821 (DriesClose/Validation-PaRMMoSaHN), a genome-scale metabolic model of an organism or community that the file does not name. It holds 5 reactions and 6 genes.

- H2O + 2 ATP + L-Glutamine + H2CO3 -> Phosphate + 2 H+ + 2 ADP + L-Glutamate + Carbamoylphosphate in the cytosol. hydrogen-carbonate:L-glutamine amido-ligase (ADP-forming, carbamate-phosphorylating) (EC 6.3.5.5, 2.7.2.9), encoded by EGBHEG_23000 and EGBHEG_23005.
- Carbamoylphosphate + Ornithine -> Phosphate + H+ + Citrulline in the cytosol. Carbamoyl-phosphate:L-ornithine carbamoyltransferase (EC 2.1.3.3), encoded by EGBHEG_03405 or EGBHEG_08755.
- ATP + L-Aspartate + Citrulline -> PPi + 2 H+ + AMP + L-Argininosuccinate in the cytosol. L-Citrulline:L-aspartate ligase (AMP-forming) (EC 6.3.4.5), encoded by EGBHEG_08785.
- L-Argininosuccinate <-> Fumarate + L-Arginine in the cytosol. 2-(Nomega-L-arginino)succinate arginine-lyase (fumarate-forming) (EC 4.3.2.1), encoded by EGBHEG_08780.
- NH3 + 2 ATP + H2CO3 -> Phosphate + 2 H+ + 2 ADP + Carbamoylphosphate in the cytosol. rxn07456 (EC 6.3.5.5, 2.7.2.9), encoded by EGBHEG_23000 and EGBHEG_23005.

Genes: EGBHEG_23000, EGBHEG_23005, EGBHEG_08780, EGBHEG_03405, EGBHEG_08755, EGBHEG_08785